Cardiolipin Biosynthesis CL(i-12:0/i-15:0/i-19:0/a-15:0) (SMP0052267, PW053175)

Organism: Homo sapiens
Category: Disease

Summary:
Cardiolipin (CL) is an important component of the inner mitochondrial membrane where it constitutes about 20% of the total lipid composition. It is essential for the optimal function of numerous enzymes that are involved in mitochondrial energy metabolism. (Wikipedia) Cardiolipin biosynthesis occurs mainly in the mitochondria, but there also exists an alternative synthesis route for CDP-diacylglycerol that takes place in the endoplasmic reticulum. This second route may supplement this pathway. All membrane-localized enzymes are coloured dark green in the image. First, dihydroxyacetone phosphate (or glycerone phosphate) from glycolysis is used by the cytosolic enzyme glycerol-3-phosphate dehydrogenase [NAD(+)] to synthesize sn-glycerol 3-phosphate. Second, the mitochondrial outer membrane enzyme glycerol-3-phosphate acyltransferase esterifies an acyl-group to the sn-1 position of sn-glycerol 3-phosphate to form 1-acyl-sn-glycerol 3-phosphate (lysophosphatidic acid or LPA). Third, the enzyme 1-acyl-sn-glycerol-3-phosphate acyltransferase converts LPA into phosphatidic acid (PA or 1,2-diacyl-sn-glycerol 3-phosphate) by esterifying an acyl-group to the sn-2 position of the glycerol backbone. PA is then transferred to the inner mitochondrial membrane to continue cardiolipin synthesis. Fourth, magnesium-dependent phosphatidate cytidylyltransferase catalyzes the conversion of PA into CDP-diacylglycerol. Fifth, CDP-diacylglycerol--glycerol-3-phosphate 3-phosphatidyltransferase synthesizes phosphatidylglycerophosphate (PGP). Sixth, phosphatidylglycerophosphatase and protein-tyrosine phosphatase dephosphorylates PGP to form phosphatidylglycerol (PG). Last, cardiolipin synthase catalyzes the synthesis of cardiolipin by transferring a phosphatidyl group from a second CDP-diacylglycerol to PG. It requires a divalent metal cation cofactor. Newly synthesized cardiolipins undergo remodeling, a process carried out by the enzyme tafazzin. A mutated tafazzin gene disrupts this post-synthetic remodeling and causes Barth syndrome (BTHS), an X-linked human disease (PMID: 16973164). BTHS patients seem to lack acyl specificity and consequently, many potential cardiolipin species can exist (PMID: 16226238).

Reactions:
1. NADH + Dihydroxyacetone phosphate + Hydrogen Ion => NAD + Glycerol 3-phosphate; catalysed by Glycerol-3-phosphate dehydrogenase [NAD(+)], cytoplasmic (GPD1)
2. Isododecanoyl-CoA + Glycerol 3-phosphate => Coenzyme A + LPA(i-12:0/0:0); catalysed by Glycerol-3-phosphate acyltransferase 1, mitochondrial (GPAM)
3. LPA(i-12:0/0:0) + Isopentadecanoyl-CoA => Coenzyme A + PA(i-12:0/i-15:0); catalysed by 1-acyl-sn-glycerol-3-phosphate acyltransferase epsilon (AGPAT5)
4. Cytidine triphosphate + PA(i-12:0/i-15:0) => Pyrophosphate + CDP-DG(i-12:0/i-15:0); catalysed by Phosphatidate cytidylyltransferase 2 (CDS2); EC 2.7.7.41
5. Glycerol 3-phosphate + CDP-DG(i-12:0/i-15:0) => PGP(i-12:0/i-15:0) + Cytidine monophosphate; catalysed by CDP-diacylglycerol--glycerol-3-phosphate 3-phosphatidyltransferase, mitochondrial (PGS1); EC 2.7.8.5
6. PGP(i-12:0/i-15:0) + Water => PG(i-12:0/i-15:0) + Phosphate; catalysed by Phosphatidylglycerophosphatase and protein-tyrosine phosphatase 1 (PTPMT1)
7. PG(i-12:0/i-15:0) + CDP-DG(i-19:0/a-15:0) => Cytidine monophosphate + CL(i-12:0/i-15:0/i-19:0/a-15:0); catalysed by Cardiolipin synthase (CRLS1)

Linked pathways:
Glycolysis via Dihydroxyacetone phosphate

Proteins:
Phosphatidate cytidylyltransferase 2 (CDS2, O95674); Cardiolipin synthase (CRLS1, Q9UJA2); CDP-diacylglycerol--glycerol-3-phosphate 3-phosphatidyltransferase, mitochondrial (PGS1, Q32NB8); Glycerol-3-phosphate acyltransferase 1, mitochondrial (GPAM, Q9HCL2); Glycerol-3-phosphate dehydrogenase [NAD(+)], cytoplasmic (GPD1, P21695); Phosphatidylglycerophosphatase and protein-tyrosine phosphatase 1 (PTPMT1, Q8WUK0); 1-acyl-sn-glycerol-3-phosphate acyltransferase epsilon (AGPAT5, Q9NUQ2)

Metabolites:
CDP-DG(i-12:0/i-15:0); CDP-DG(i-19:0/a-15:0); CL(i-12:0/i-15:0/i-19:0/a-15:0); Coenzyme A; Cytidine monophosphate; Cytidine triphosphate; Dihydroxyacetone phosphate; Glycerol 3-phosphate; Hydrogen Ion; Isododecanoyl-CoA; Isopentadecanoyl-CoA; LPA(i-12:0/0:0); NAD; NADH; PA(i-12:0/i-15:0); PG(i-12:0/i-15:0); PGP(i-12:0/i-15:0); Phosphate; Pyrophosphate; Water

References:
PMID 16678169, PMID 21173190, PMID 22409430, PMID 18238778, PMID 16460752, PMID 24549054, PMID 7772607, PMID 14702039, PMID 17974005